Fructose and mannose metabolism in Roseburia intestinalis
Subsystem of Roseburia_intestinalis_L1_82_kbase_refined (hzauzqy/Exogenous-Nutrients), a genome-scale metabolic model of Roseburia intestinalis. It holds 11 reactions and 13 genes.

1. D-Fructose 1-Phosphate D-Glyceraldehyde-3-Phosphate-Lyase, EC 4.1.2.13
   D-Fructose 1-phosphate ⇌ Dihydroxyacetone phosphate + D-Glyceraldehyde  (cytosol)
   Genes: Roseburia_intestinalis_L1-82.fna_assembly.RAST.CDS.611

2. L-fuculose 1-phosphate aldolase, EC 4.1.2.17
   L-Fuculose 1-phosphate ⇌ Dihydroxyacetone phosphate + (S)-lactaldehyde  (cytosol)
   Genes: Roseburia_intestinalis_L1-82.fna_assembly.RAST.CDS.3786

3. Hexokinase (D-Mannose:ATP), EC 2.7.1.1, 2.7.1.7
   ATP + D-Mannose → ADP + H+ + D-Mannose 6-phosphate  (cytosol)

4. Mannose-6-Phosphate Isomerase, EC 5.3.1.8
   D-Mannose 6-phosphate ⇌ D-Fructose 6-phosphate  (cytosol)
   Genes: Roseburia_intestinalis_L1-82.fna_assembly.RAST.CDS.3389 or Roseburia_intestinalis_L1-82.fna_assembly.RAST.CDS.1157

5. D-Fructose-6-phosphate D-erythrose-4-phosphate-lyase
   D-Fructose 6-phosphate + phosphate → Acetyl phosphate + D-Erythrose 4-phosphate + H2O  (cytosol)
   Genes: Roseburia_intestinalis_L1-82.fna_assembly.RAST.CDS.3543

6. Hexokinase (D-Fructose:ATP), EC 2.7.1.1, 2.7.1.4
   ATP + D-Fructose → ADP + D-Fructose 6-phosphate + H+  (cytosol)
   Genes: Roseburia_intestinalis_L1-82.fna_assembly.RAST.CDS.4171

7. mannose-1-phosphate guanylyltransferase, EC 2.7.7.13
   GTP + H+ + D-Mannose 1-phosphate → GDP-alpha-D-mannose(2-) + Diphosphate  (cytosol)
   Genes: Roseburia_intestinalis_L1-82.fna_assembly.RAST.CDS.3389

8. GDP-D-Mannose Dehydratase, EC 4.2.1.47
   GDP-alpha-D-mannose(2-) → GDP-4-dehydro-6-deoxy-alpha-D-mannose(2-) + H2O  (cytosol)
   Genes: Roseburia_intestinalis_L1-82.fna_assembly.RAST.CDS.3391

9. GDP-L-Fucose Synthase, EC 1.1.1.271
   GDP-4-dehydro-6-deoxy-alpha-D-mannose(2-) + H+ + NADPH → GDP-L-fucose(2-) + NADP+  (cytosol)
   Genes: Roseburia_intestinalis_L1-82.fna_assembly.RAST.CDS.3390

10. Mannose-1-Phosphate Guanylyltransferase (GDP), EC 2.7.7.22
   GDP + H+ + D-Mannose 1-phosphate → GDP-alpha-D-mannose(2-) + phosphate  (cytosol)
   Genes: Roseburia_intestinalis_L1-82.fna_assembly.RAST.CDS.3389

11. Alpha-galactosidase (EC 3.2.1.22)
   H2O + mannotriose (beta-1,4) ⇌ D-Galactose + Melibiose  (cytosol)
   Genes: Roseburia_intestinalis_L1-82.fna_assembly.RAST.CDS.1147 or Roseburia_intestinalis_L1-82.fna_assembly.RAST.CDS.3280 or Roseburia_intestinalis_L1-82.fna_assembly.RAST.CDS.4148 or Roseburia_intestinalis_L1-82.fna_assembly.RAST.CDS.1666 or Roseburia_intestinalis_L1-82.fna_assembly.RAST.CDS.4172

Genes: Roseburia_intestinalis_L1-82.fna_assembly.RAST.CDS.3543, Roseburia_intestinalis_L1-82.fna_assembly.RAST.CDS.611, Roseburia_intestinalis_L1-82.fna_assembly.RAST.CDS.3786, Roseburia_intestinalis_L1-82.fna_assembly.RAST.CDS.3390, Roseburia_intestinalis_L1-82.fna_assembly.RAST.CDS.3391, Roseburia_intestinalis_L1-82.fna_assembly.RAST.CDS.4171, Roseburia_intestinalis_L1-82.fna_assembly.RAST.CDS.3389, Roseburia_intestinalis_L1-82.fna_assembly.RAST.CDS.1157, Roseburia_intestinalis_L1-82.fna_assembly.RAST.CDS.1147, Roseburia_intestinalis_L1-82.fna_assembly.RAST.CDS.3280, Roseburia_intestinalis_L1-82.fna_assembly.RAST.CDS.4148, Roseburia_intestinalis_L1-82.fna_assembly.RAST.CDS.1666, Roseburia_intestinalis_L1-82.fna_assembly.RAST.CDS.4172